# Cardiolipin Biosynthesis CL(22:5(7Z,10Z,13Z,16Z,19Z)/16:0/14:0/22:5(7Z,10Z,13Z,16Z,19Z)) (SMP0234012)

Organism: Homo sapiens
Category: Metabolite Pathway / Metabolic

## Description
Cardiolipin (CL) is an important component of the inner mitochondrial membrane where it constitutes about 20% of the total lipid composition. It is essential for the optimal function of numerous enzymes that are involved in mitochondrial energy metabolism (Wikipedia). Cardiolipin biosynthesis occurs mainly in the mitochondria, but there also exists an alternative synthesis route for CDP-diacylglycerol that takes place in the endoplasmic reticulum. This second route may supplement this pathway. All membrane-localized enzymes are coloured dark green in the image. First, dihydroxyacetone phosphate (or glycerone phosphate) from glycolysis is used by the cytosolic enzyme glycerol-3-phosphate dehydrogenase [NAD(+)] to synthesize sn-glycerol 3-phosphate. Second, the mitochondrial outer membrane enzyme glycerol-3-phosphate acyltransferase esterifies an acyl-group to the sn-1 position of sn-glycerol 3-phosphate to form 1-acyl-sn-glycerol 3-phosphate (lysophosphatidic acid or LPA). Third, the enzyme 1-acyl-sn-glycerol-3-phosphate acyltransferase converts LPA into phosphatidic acid (PA or 1,2-diacyl-sn-glycerol 3-phosphate) by esterifying an acyl-group to the sn-2 position of the glycerol backbone. PA is then transferred to the inner mitochondrial membrane to continue cardiolipin synthesis. Fourth, magnesium-dependent phosphatidate cytidylyltransferase catalyzes the conversion of PA into CDP-diacylglycerol. Fifth, CDP-diacylglycerol--glycerol-3-phosphate 3-phosphatidyltransferase synthesizes phosphatidylglycerophosphate (PGP). Sixth, phosphatidylglycerophosphatase and protein-tyrosine phosphatase dephosphorylates PGP to form phosphatidylglycerol (PG). Last, cardiolipin synthase catalyzes the synthesis of cardiolipin by transferring a phosphatidyl group from a second CDP-diacylglycerol to PG. It requires a divalent metal cation cofactor.

## Proteins
Glycerol-3-phosphate dehydrogenase [NAD(+)], cytoplasmic (GPD1, P21695); 1-Acyl-sn-glycerol-3-phosphate acyltransferase epsilon (AGPAT5, Q9NUQ2); Phosphatidate cytidylyltransferase 2 (CDS2, O95674); CDP-diacylglycerol--glycerol-3-phosphate 3-phosphatidyltransferase, mitochondrial (PGS1, Q32NB8); Phosphatidylglycerophosphatase and protein-tyrosine phosphatase 1 (PTPMT1, Q8WUK0); Cardiolipin synthase (CRLS1, Q9UJA2); Glycerol-3-phosphate acyltransferase

## Genes in the diagram
GPAM

## Metabolites
CDP-DG(22:5(7Z,10Z,13Z,16Z,19Z)/16:0); Clupanodonoyl-CoA; Coenzyme A; Cytidine monophosphate; Cytidine triphosphate; Dihydroxyacetone phosphate; Glycerol 3-phosphate; Hydrogen Ion; LysoPA(22:5(7Z,10Z,13Z,16Z,19Z)/0:0); NAD; NADH; PA(22:5(7Z,10Z,13Z,16Z,19Z)/16:0); PG(16:0/16:0); PGP(22:5(7Z,10Z,13Z,16Z,19Z)/16:0); Phosphate; Pyrophosphate; Water

## Reactions among these elements
1. Cytidine triphosphate + PA(22:5(7Z,10Z,13Z,16Z,19Z)/16:0) => Pyrophosphate + CDP-DG(22:5(7Z,10Z,13Z,16Z,19Z)/16:0); enzyme: Phosphatidate cytidylyltransferase 2 (CDS2)
2. Dihydroxyacetone phosphate + NADH => Glycerol 3-phosphate + NAD; enzyme: Glycerol-3-phosphate dehydrogenase [NAD(+)], cytoplasmic (GPD1)
3. CDP-DG(22:5(7Z,10Z,13Z,16Z,19Z)/16:0) + Glycerol 3-phosphate => PGP(22:5(7Z,10Z,13Z,16Z,19Z)/16:0) + Cytidine monophosphate; enzyme: CDP-diacylglycerol--glycerol-3-phosphate 3-phosphatidyltransferase, mitochondrial (PGS1)
4. Clupanodonoyl-CoA + Glycerol 3-phosphate => Coenzyme A + LysoPA(22:5(7Z,10Z,13Z,16Z,19Z)/0:0); enzyme: Glycerol-3-phosphate acyltransferase (GPAM)

## References
PMID 16678169, PMID 21173190, PMID 22409430, PMID 18238778, PMID 16460752, PMID 24549054, PMID 7772607, PMID 14702039, PMID 17974005